One subsystem of filtered-Reactions.tbl (DriesClose/Validation-PaRMMoSaHN), a genome-scale metabolic model of an organism or community that the file does not name: 7 reactions and 3 genes.

- 2-Oxoglutarate + L-Aspartate <=> L-Glutamate + Oxaloacetate in the cytosol. L-Aspartate:2-oxoglutarate aminotransferase (EC 2.6.1.1), encoded by EABAIN_00200 or EABAIN_00975 or EABAIN_10010.
- 2-Oxoglutarate + L-Phenylalanine <=> L-Glutamate + Phenylpyruvate in the cytosol. L-Phenylalanine:2-oxoglutarate aminotransferase (EC 2.6.1.1, 2.6.1.57, 2.6.1.27), encoded by EABAIN_00200 or EABAIN_00975 or EABAIN_10010.
- 2-Oxoglutarate + L-Tyrosine <=> L-Glutamate + p-hydroxyphenylpyruvate in the cytosol. L-Tyrosine:2-oxoglutarate aminotransferase (EC 2.6.1.1), encoded by EABAIN_00200 or EABAIN_00975 or EABAIN_10010.
- 2-Oxoglutarate + L-Cysteine <=> L-Glutamate + Mercaptopyruvate in the cytosol. L-Cysteine:2-oxoglutarate aminotransferase (EC 2.6.1.1), encoded by EABAIN_00200 or EABAIN_00975 or EABAIN_10010.
- 2-Oxoglutarate + L-Cysteate <=> L-Glutamate + 3-Sulfopyruvate in the cytosol. L-Cysteate:2-oxoglutarate aminotransferase (EC 2.6.1.1), encoded by EABAIN_00200 or EABAIN_00975 or EABAIN_10010.
- 2-Oxoglutarate + 3-Sulfinoalanine <=> L-Glutamate + 3-Sulfinopyruvate in the cytosol. 3-Sulfino-L-alanine:2-oxoglutarate aminotransferase (EC 2.6.1.1), encoded by EABAIN_00200 or EABAIN_00975 or EABAIN_10010.
- 2-Oxoglutarate + (2S,4R)-2-amino-4-hydroxypentanedioate <=> L-Glutamate + (2R)-2-hydroxy-4-oxopentanedioate in the cytosol. L-erythro-4-Hydroxyglutamate:2-oxoglutarate aminotransferase (EC 2.6.1.1), encoded by EABAIN_00200 or EABAIN_00975 or EABAIN_10010.

Genes: EABAIN_00200, EABAIN_00975, EABAIN_10010

Subsystem: sulfolactate degradation III